Cofactor and Prosthetic Group Biosynthesis in Variovorax paradoxus EPS
Subsystem of EMBL GEMs Variovorax paradoxus EPS, a genome-scale metabolic model of Variovorax paradoxus EPS. It holds 140 reactions and 125 genes.
The model file names no subsystems; reactions are grouped by the subsystem or pathway that their identifiers have in BiGG, VMH, KEGG or MetaCyc, so a group may be only a fragment of its pathway.

reaction | equation | compartment | EC | gene rule | PMID
4-amino-4-deoxychorismate synthase | Chorismate + L-Glutamine → 4-amino-4-deoxychorismate + L-Glutamate | cytosol | 2.6.1.85 | - | -
4-aminobenzoate synthase | 4-amino-4-deoxychorismate → 4-Aminobenzoate + H+ + Pyruvate | cytosol | 4.1.3.38 | WP_041942918.1 | -
Dihydropteroate synthase | 4-Aminobenzoate + 6-hydroxymethyl-dihydropterin pyrophosphate → Dihydropteroate + Diphosphate | cytosol | 2.5.1.15 | WP_013541715.1 | -
Dihydrofolate synthase | ATP + Dihydropteroate + L-Glutamate → ADP + 7,8-Dihydrofolate + H+ + Phosphate | cytosol | 6.3.2.17 | WP_013542736.1 | -
Dihydrofolate reductase | 7,8-Dihydrofolate + H+ + NADPH ⇌ NADP+ + 5,6,7,8-Tetrahydrofolate | cytosol | 1.5.1.3 | WP_041943440.1 | -
1-deoxy-D-xylulose 5-phosphate synthase | Glyceraldehyde 3-phosphate + H+ + Pyruvate → CO2 + 1-deoxy-D-xylulose 5-phosphate | cytosol | 2.2.1.7 | WP_013540175.1 | -
1-deoxy-D-xylulose reductoisomerase | 1-deoxy-D-xylulose 5-phosphate + H+ + NADPH → 2-C-methyl-D-erythritol 4-phosphate + NADP+ | cytosol | 1.1.1.267 | WP_013541734.1 | -
2-C-methyl-D-erythritol 4-phosphate cytidylyltransferase | 2-C-methyl-D-erythritol 4-phosphate + CTP + H+ → 4-(cytidine 5'-diphospho)-2-C-methyl-D-erythritol + Diphosphate | cytosol | 2.7.7.60 | WP_013541755.1 | -
4-(cytidine 5'-diphospho)-2-C-methyl-D-erythritol kinase | 4-(cytidine 5'-diphospho)-2-C-methyl-D-erythritol + ATP → 2-phospho-4-(cytidine 5'-diphospho)-2-C-methyl-D-erythritol + ADP + H+ | cytosol | 2.7.1.148 | WP_013543365.1 | -
2-C-methyl-D-erythritol 2,4-cyclodiphosphate synthase | 2-phospho-4-(cytidine 5'-diphospho)-2-C-methyl-D-erythritol → 2-C-methyl-D-erythritol 2,4-cyclodiphosphate + CMP | cytosol | 4.6.1.12 | WP_013541754.1 | -
2C-methyl-D-erythritol 2,4 cyclodiphosphate dehydratase | 2-C-methyl-D-erythritol 2,4-cyclodiphosphate + NADH → 1-hydroxy-2-methyl-2-(E)-butenyl 4-diphosphate + H2O + NAD+ | cytosol | - | WP_013540796.1 or WP_013542113.1 | -
1-hydroxy-2-methyl-2-(E)-butenyl 4-diphosphate reductase (dmpp) | H+ + 1-hydroxy-2-methyl-2-(E)-butenyl 4-diphosphate + NADH → Dimethylallyl diphosphate + H2O + NAD+ | cytosol | 1.17.1.2 | WP_013540225.1 or WP_013543065.1 | -
Dimethylallyltranstransferase | Dimethylallyl diphosphate + Isopentenyl diphosphate → Geranyl diphosphate + Diphosphate | cytosol | 2.5.1.1 | WP_013540174.1 | -
Geranyltranstransferase | Geranyl diphosphate + Isopentenyl diphosphate → Farnesyl diphosphate + Diphosphate | cytosol | 2.5.1.10 | WP_013540174.1 or WP_013541840.1 | -
Heme O synthase | Farnesyl diphosphate + H2O + Protoheme → Heme O + Diphosphate | cytosol | 2.5.1.- | WP_013543412.1 | -
Octaprenyl pyrophosphate synthase | Farnesyl diphosphate + 5 Isopentenyl diphosphate → All-trans-Octaprenyl diphosphate + 5 Diphosphate | cytosol | 2.5.1.90 | WP_013543200.1 | -
1,4-dihydroxy-2-naphthoate octaprenyltransferase | 1,4-Dihydroxy-2-naphthoate + All-trans-Octaprenyl diphosphate → 2-Demethylmenaquinone 8 + CO2 + H+ + Diphosphate | cytosol | - | - | -
S-adenosylmethione:2-demethylmenaquinone methyltransferase | 2-Demethylmenaquinone 8 + S-Adenosyl-L-methionine → S-Adenosyl-L-homocysteine + H+ + Menaquinone 8 | cytosol | - | WP_013543168.1 | -
L-aspartate oxidase | L-Aspartate + Menaquinone 8 → H+ + Iminoaspartate + Menaquinol 8 | cytosol | - | WP_013543129.1 | -
Quinolinate synthase | Dihydroxyacetone phosphate + Iminoaspartate → 2 H2O + Phosphate + Quinolinate | cytosol | 2.5.1.72 | WP_013543134.1 | -
Nicotinate-nucleotide diphosphorylase (carboxylating) | 2 H+ + 5-Phospho-alpha-D-ribose 1-diphosphate + Quinolinate → CO2 + Nicotinate D-ribonucleotide + Diphosphate | cytosol | 2.4.2.19 | WP_013543135.1 | -
Hydroxybenzoate octaprenyltransferase | 4-Hydroxybenzoate + All-trans-Octaprenyl diphosphate → 3-Octaprenyl-4-hydroxybenzoate + Diphosphate | cytosol | 2.5.1.39 | WP_013544120.1 | -
Octaprenyl-hydroxybenzoate decarboxylase | 3-Octaprenyl-4-hydroxybenzoate + H+ → 2-Octaprenylphenol + CO2 | cytosol | 4.1.1.98 | - | -
2-Octaprenylphenol hydroxylase | 2-Octaprenylphenol + 0.5 O2 → 2-Octaprenyl-6-hydroxyphenol | cytosol | - | WP_013543165.1 | -
Undecaprenyl diphosphate synthase | Farnesyl diphosphate + 8 Isopentenyl diphosphate → 8 Diphosphate + Undecaprenyl diphosphate | cytosol | 2.5.1, 2.5.1.31, 2.5.1. | WP_013541736.1 | -
1-hydroxy-2-methyl-2-(E)-butenyl 4-diphosphate reductase (ipdp) | H+ + 1-hydroxy-2-methyl-2-(E)-butenyl 4-diphosphate + NADH → H2O + Isopentenyl diphosphate + NAD+ | cytosol | 1.17.1.2 | WP_013540225.1 or WP_013543065.1 | -
Pyridoxine 5'-phosphate synthase | 1-deoxy-D-xylulose 5-phosphate + NAD+ + O-Phospho-4-hydroxy-L-threonine → CO2 + H+ + 2 H2O + NADH + Pyridoxine 5'-phosphate + Phosphate | cytosol | - | - | -
Pyridoxine 5'-phosphate oxidase | O2 + Pyridoxine 5'-phosphate → Hydrogen peroxide + Pyridoxal 5'-phosphate | cytosol | 1.4.3.5 | WP_013541744.1 or WP_013542670.1 | -
D-alanine transaminase | D-Alanine + Pyridoxal 5'-phosphate → Pyridoxamine 5'-phosphate + Pyruvate | cytosol | - | WP_013541925.1 | -
Pyridoxamine 5'-phosphate oxidase | H2O + O2 + Pyridoxamine 5'-phosphate → Hydrogen peroxide + Ammonium + Pyridoxal 5'-phosphate | cytosol | 1.4.3.5 | WP_013541744.1 or WP_013542670.1 | -
Alanine transaminase | L-Alanine + Pyridoxal 5'-phosphate → Pyridoxamine 5'-phosphate + Pyruvate | cytosol | - | WP_013541925.1 | -
Thiazole phosphate synthesis | ATP + L-Cysteine + 1-deoxy-D-xylulose 5-phosphate + L-Tyrosine → 4-Methyl-5-(2-phosphoethyl)-thiazole + L-Alanine + AMP + CO2 + H+ + H2O + Diphosphate + 4-Hydroxy-benzyl alcohol | cytosol | - | WP_013538990.1 or WP_013541034.1 | -
Thiamine-phosphate diphosphorylase | 2-Methyl-4-amino-5-hydroxymethylpyrimidine diphosphate + 4-Methyl-5-(2-phosphoethyl)-thiazole + H+ → Diphosphate + Thiamin monophosphate | cytosol | 2.5.1.3 | WP_013541037.1 or WP_041943554.1 | -
Thiamine-phosphate kinase | ATP + Thiamin monophosphate → ADP + Thiamine diphosphate | cytosol | 2.7.4.16 | WP_013538990.1 or WP_013539061.1 | -
Thiamin pyrophosphatase | H2O + Thiamine diphosphate → H+ + Phosphate + Thiamin monophosphate | cytosol | 3.6.1.15 | WP_013538882.1 | -
Gamma-glutamylcysteine synthetase | ATP + L-Cysteine + L-Glutamate → ADP + Gamma-L-Glutamyl-L-cysteine + H+ + Phosphate | cytosol | 6.3.2.2 | WP_041942979.1 | -
Glutathione synthetase | ATP + Gamma-L-Glutamyl-L-cysteine + Glycine → ADP + Reduced glutathione + H+ + Phosphate | cytosol | 6.3.2.3 | WP_013538922.1 | -
Formaldehyde glutathione ligase (spontaneous) | Formaldehyde + Reduced glutathione ⇌ Hydroxymethylglutathione | cytosol | 4.4.1.22 | none (spontaneous) | -
Formaldehyde dehydrogenase | Hydroxymethylglutathione + NAD+ ⇌ S-Formylglutathione + H+ + NADH | cytosol | 1.1.1, 1.1.1.284 | WP_013540323.1 | -
S-Formylglutathione hydralase | S-Formylglutathione + H2O → Formate + Reduced glutathione + H+ | cytosol | 3.1.2.12 | WP_013540321.1 | -
Glutathione oxidoreductase | Oxidized glutathione + H+ + NADPH ⇌ 2 Reduced glutathione + NADP+ | cytosol | 1.8.1.7 | WP_013543984.1 | -
Glutamyl-tRNA synthetase | ATP + L-Glutamate + TRNA (Glu) → AMP + L-Glutamyl-tRNA(Glu) + Diphosphate | cytosol | 6.1.1.24 | WP_013542731.1 | -
Glutamyl-tRNA reductase | L-Glutamyl-tRNA(Glu) + H+ + NADPH → L-Glutamate 1-semialdehyde + NADP+ + TRNA (Glu) | cytosol | 1.2.1.70 | WP_013543186.1 | -
Glutamate-1-semialdehyde aminotransferase | L-Glutamate 1-semialdehyde ⇌ 5-Amino-4-oxopentanoate | cytosol | 5.4.3.8 | WP_013541041.1 or WP_013543590.1 | -
Porphobilinogen synthase | 2 5-Amino-4-oxopentanoate → H+ + 2 H2O + Porphobilinogen | cytosol | 4.2.1.24 | WP_041943081.1 | -
Hydroxymethylbilane synthase | H2O + 4 Porphobilinogen → Hydroxymethylbilane + 4 Ammonium | cytosol | 4.3.1.8 | WP_013539967.1 | -
Uroporphyrinogen-III synthase | Hydroxymethylbilane → H2O + Uroporphyrinogen III | cytosol | 4.2.1.75 | WP_013539968.1 | -
Uroporphyrinogen decarboxylase (uroporphyrinogen III) | 4 H+ + Uroporphyrinogen III → 4 CO2 + Coproporphyrinogen III | cytosol | 4.1.1.37 | WP_013539209.1 | -
Coproporphyrinogen oxidase (O2 required) | Coproporphyrinogen III + 2 H+ + O2 → 2 CO2 + 2 H2O + Protoporphyrinogen IX | cytosol | 1.3.3.3 | WP_013541136.1 | -
Protoporphyrinogen oxidase (aerobic) | 1.5 O2 + Protoporphyrinogen IX → 3 H2O + Protoporphyrin | cytosol | 1.3.3.4 | WP_013543188.1 or WP_013543953.1 | -
Ferrochelatase | Fe2+ + Protoporphyrin → 2 H+ + Protoheme | cytosol | 4.99.1.1 | WP_013541847.1 | -
Oxygen Independent coproporphyrinogen-III oxidase | 2 S-Adenosyl-L-methionine + Coproporphyrinogen III → 2 CO2 + 2 5'-Deoxyadenosine + 2 L-Methionine + Protoporphyrinogen IX | cytosol | 1.3.99.22 | WP_013543323.1 | -
5'-deoxyadenosine nuclosidase | 5'-Deoxyadenosine + H2O → 5'-deoxyribose + Adenine | cytosol | - | WP_013538894.1 | -
O-Phospho-4-hydroxy-L-threonine:2-oxoglutarate aminotransferase | L-Glutamate + 2-Oxo-3-hydroxy-4-phosphobutanoate ⇌ 2-Oxoglutarate + O-Phospho-4-hydroxy-L-threonine | cytosol | 2.6.1.52 | WP_013540229.1 | -
4-Hydroxy-L-threonine synthase | H2O + O-Phospho-4-hydroxy-L-threonine → 4-Hydroxy-L-threonine + Phosphate | cytosol | 4.2.3.1 | WP_013543219.1 | -
4-Hydroxy-L-threonine kinase | 4-Hydroxy-L-threonine + ATP → ADP + H+ + O-Phospho-4-hydroxy-L-threonine | cytosol | 2.7.1 | - | -
S-adenosylmethione:2-demthylmenaquinole methyltransferase (menaquinone 8) | 2-Demethylmenaquinol 8 + S-Adenosyl-L-methionine → S-Adenosyl-L-homocysteine + H+ + Menaquinol 8 | cytosol | 2.1.1.163 | WP_013543168.1 | -
4-amino-2-methyl-5-phosphomethylpyrimidine synthetase | 5-amino-1-(5-phospho-D-ribosyl)imidazole + H2O → 4-Amino-2-methyl-5-phosphomethylpyrimidine + 2 Formate + 4 H+ | cytosol | - | WP_013543723.1 | -
Phosphomethylpyrimidine kinase | 4-Amino-2-methyl-5-phosphomethylpyrimidine + ATP → 2-Methyl-4-amino-5-hydroxymethylpyrimidine diphosphate + ADP | cytosol | 2.7.4.7 | WP_013541037.1 or WP_013543589.1 | -
2-Methyl-4-amino-5-hydroxymethylpyrimidine diphosphatase | 2-Methyl-4-amino-5-hydroxymethylpyrimidine diphosphate + H2O → 4-Amino-2-methyl-5-phosphomethylpyrimidine + H+ + Phosphate | cytosol | - | WP_013538882.1 | -
4-amino-2-methyl-5-phosphomethylpyrimidine synthetase | 5-amino-1-(5-phospho-D-ribosyl)imidazole + H2O + NAD+ → 4-Amino-2-methyl-5-phosphomethylpyrimidine + 2 Formate + 3 H+ + NADH | cytosol | - | WP_013543723.1 | -
L-aspartate oxidase | L-Aspartate + Ubiquinone-8 → H+ + Iminoaspartate + Ubiquinol-8 | cytosol | - | WP_013543129.1 | -
L-aspartate oxidase | L-Aspartate + Fumarate → H+ + Iminoaspartate + Succinate | cytosol | 1.5.99 | WP_013543129.1 | -
L-aspartate oxidase | L-Aspartate + O2 → H+ + Hydrogen peroxide + Iminoaspartate | cytosol | 1.4.3.16 | WP_013543129.1 | -
Biotin synthase (ala-L producing) | L-Cysteine + Dethiobiotin → L-Alanine + Biotin + 2 H+ | cytosol | - | WP_013542166.1 | -
Biotin synthase | Dethiobiotin + 2 Sulfur ⇌ Biotin + Hydrogen sulfide | cytosol | 2.8.1.6 | - | -
Biotin synthase | S-Adenosyl-L-methionine + Dethiobiotin + Sulfur → Biotin + 5'-Deoxyadenosine + H+ + L-Methionine | cytosol | 2.8.1.6 | WP_013542166.1 | -
Cobinamide adenyltransferase | ATP + Cobinamide + H+ ⇌ Adenosyl cobinamide + Inorganic triphosphate | cytosol | 2.5.1.17 | WP_013541785.1 | -
Cob(I)alamin adenosyltransferase | ATP + Cob(I)alamin + H+ ⇌ Adenosylcobalamin + Inorganic triphosphate | cytosol | 2.5.1.17 | WP_013541785.1 | -
Cobinamide adenyltransferase | ATP + Cobinamide + H2O → Adenosyl cobinamide + Phosphate + Diphosphate | cytosol | - | WP_013541785.1 | -
Cob(I)alamin adenosyltransferase | ATP + Cob(I)alamin + H2O → Adenosylcobalamin + Phosphate + Diphosphate | cytosol | 2.5.1.17 | WP_013541785.1 | -
Cyclic pyranopterin monophosphate synthase | GTP + H2O → Cyclic pyranopterin monophosphate + Diphosphate | cytosol | 4.1.99.18 | WP_013540950.1 and WP_013544242.1 | -
Molybdopterin synthase | Cyclic pyranopterin monophosphate + Cu2+ + 2 MoaD Protein with thiocarboxylate → 5 H+ + 2 MoaD Protein with carboxylate + Molybdopterin | cytosol | - | WP_013540539.1 and WP_013540541.1 | -
Molybdopterin synthase sulfurylase | ATP + H+ + MoaD Protein with carboxylate → MoaD Protein with bound AMP + Diphosphate | cytosol | - | WP_013543142.1 | -
MoaD sulfuration (nadh, assumed) | IscS with bound sulfur + MoaD Protein with bound AMP + NADH → AMP + IscS sulfur acceptor protein + MoaD Protein with thiocarboxylate + NAD+ | cytosol | - | WP_013540539.1 and WP_013542157.1 | -
ISC Cysteine desulfuration | L-Cysteine + IscS sulfur acceptor protein → L-Alanine + IscS with bound sulfur | cytosol | - | WP_013542157.1 | -
ISC [2Fe-2S] regeneration | [2Fe-1S] desulfurated iron-sulfur cluster + IscS with bound sulfur + IscU scaffold protein → 4 H+ + IscS sulfur acceptor protein + IscU with bound [2Fe-2S] cluster | cytosol | - | WP_013542156.1 and WP_013542157.1 | -
ISC [2Fe-2S] Synthesis II | FADH2 + 2 Fe2+ + 2 IscS with bound sulfur + IscU with bound [2Fe-2S] cluster → FAD + 6 H+ + 2 IscS sulfur acceptor protein + IscU with two bound [2Fe-2S] clusters | cytosol | - | WP_013539685.1 and WP_013542156.1 and WP_013542157.1 | -
ISC [4Fe-4S] Reduction | FADH2 + 2 H+ + IscU with two bound [2Fe-2S] clusters → FAD + IscU with bound [4Fe-4S] cluster | cytosol | - | WP_013542156.1 | -
ISC [4Fe-4S] Transfer | 4 H+ + IscU with bound [4Fe-4S] cluster → [4Fe-4S] iron-sulfur cluster + IscU scaffold protein | cytosol | - | WP_007828190.1 and WP_013542156.1 | -
Lipoate synthase | [4Fe-4S] iron-sulfur cluster + 2 S-Adenosyl-L-methionine + H+ + NAD+ + Octanoate (protein bound) → [2Fe-2S] iron-sulfur cluster + 2 5'-Deoxyadenosine + 2 Fe2+ + Lipoate (protein bound) + 2 L-Methionine + NADH | cytosol | - | WP_013543875.1 | -
Biotin synthase | [2Fe-2S] iron-sulfur cluster + S-Adenosyl-L-methionine + Dethiobiotin → [2Fe-1S] desulfurated iron-sulfur cluster + Biotin + 5'-Deoxyadenosine + H+ + L-Methionine | cytosol | - | WP_013542166.1 | -
ISC [2Fe-2S] Transfer | 4 H+ + IscU with bound [2Fe-2S] cluster → [2Fe-2S] iron-sulfur cluster + IscU scaffold protein | cytosol | - | WP_007828190.1 and WP_013542156.1 | -
Molybdopterin adenylyltransferase | ATP + H+ + Molybdopterin → Adenylated molybdopterin + Diphosphate | cytosol | 2.7.7.75 | WP_013542459.1 | -
Bis-molybdenum cofactor synthase | Molybdenum cofactor + Adenylated molybdopterin → AMP + Bis-molybdenum cofactor + Cu2+ | cytosol | - | WP_013540948.1 or WP_013542035.1 | -
Bis-molybdopterin guanine dinucleotide synthase (single GDP) | Bis-molybdenum cofactor + GTP + H+ → Bis-molybdopterin mono-guanine dinucleotide + Diphosphate | cytosol | - | WP_013540537.1 or WP_013540949.1 or WP_013542021.1 or (WP_013540537.1 and WP_013540949.1) | -
Bis-molybdopterin guanine dinucleotide synthase | Bis-molybdopterin mono-guanine dinucleotide + GTP + H+ → Bis-molybdopterin guanine dinucleotide + Diphosphate | cytosol | - | WP_013540537.1 or WP_013540949.1 or WP_013542021.1 or (WP_013540537.1 and WP_013540949.1) | -
Molybdenum cofactor synthase | 2 H+ + Molybdate + Adenylated molybdopterin → AMP + Cu2+ + H2O + Molybdenum cofactor | cytosol | - | WP_013540948.1 or WP_013542035.1 | -
3,4-Dihydroxy-2-butanone-4-phosphate synthase | D-Ribulose 5-phosphate → 3,4-dihydroxy-2-butanone 4-phosphate + Formate + H+ | cytosol | 4.1.99.12 | WP_013541659.1 or WP_013541935.1 | -
Riboflavin synthase | 4-(1-D-Ribitylamino)-5-aminouracil + 3,4-dihydroxy-2-butanone 4-phosphate → 6,7-Dimethyl-8-(1-D-ribityl)lumazine + 2 H2O + Phosphate | cytosol | 2.5.1.78 | WP_013541936.1 or (WP_013541934.1 and WP_013541936.1) | -
Riboflavin synthase | 2 6,7-Dimethyl-8-(1-D-ribityl)lumazine → 4-(1-D-Ribitylamino)-5-aminouracil + Riboflavin | cytosol | 2.5.1.9 | WP_013541934.1 or WP_013541936.1 or (WP_013541934.1 and WP_013541936.1) | -
Riboflavin kinase | ATP + Riboflavin → ADP + FMN + H+ | cytosol | 2.7.1.26 | WP_013539831.1 | -
FMN adenylyltransferase | ATP + FMN + H+ → FAD + Diphosphate | cytosol | 2.7.7.2 | WP_013539831.1 | -
FMN reductase | FMN + H+ + NADH → Reduced FMN + NAD+ | cytosol | 1.5.1.42 | WP_013538514.1 or WP_013541097.1 or WP_013544301.1 | -
FMN reductase | FMN + H+ + NADPH → Reduced FMN + NADP+ | cytosol | 1.5.1.39 | WP_013541097.1 or WP_013544301.1 | -
1,4-dihydroxy-2-napthoyl-CoA synthase | H+ + O-Succinylbenzoyl-CoA → 1,4-dihydroxy-2-napthoyl-CoA + H2O | cytosol | - | - | -
1,4-dihydroxy-2-napthoyl-CoA thioesterase | 1,4-dihydroxy-2-napthoyl-CoA + H2O → CoA + 1,4-Dihydroxy-2-naphthoate + H+ | cytosol | - | WP_013541939.1 | -
Erythrose 4-phosphate dehydrogenase | D-Erythrose 4-phosphate + H2O + NAD+ ⇌ 4-Phospho-D-erythronate + 2 H+ + NADH | cytosol | 1.2.1.72 | WP_013544317.1 | -
Erythronate 4-phosphate (4per) dehydrogenase | 4-Phospho-D-erythronate + NAD+ ⇌ H+ + NADH + 2-Oxo-3-hydroxy-4-phosphobutanoate | cytosol | 1.1.1.290 | - | -
GDP diphosphokinase | ATP + GDP → AMP + H+ + Guanosine 3',5'-bis(diphosphate) | cytosol | 2.7.6.5 | WP_013541749.1 or WP_013543331.1 | -
Guanosine-3',5'-bis(diphosphate) 3'-diphosphatase | H2O + Guanosine 3',5'-bis(diphosphate) → GDP + Diphosphate | cytosol | 3.1.7.2 | WP_013543331.1 | -
Glutathione hydralase (periplasmic) | Reduced glutathione + H2O → Cys-Gly + L-Glutamate | periplasm | 3.4.19, 3.4.19.13 | WP_013540238.1 | -
GTP cyclohydrolase I | GTP + H2O → 2-Amino-4-hydroxy-6-(erythro-1,2,3-trihydroxypropyl)dihydropteridine triphosphate + Formate + H+ | cytosol | 3.5.4.16 | WP_013543156.1 | -
Dihydroneopterin triphosphate pyrophosphatase | 2-Amino-4-hydroxy-6-(erythro-1,2,3-trihydroxypropyl)dihydropteridine triphosphate + H2O → Dihydroneopterin monophosphate + H+ + Diphosphate | cytosol | 3.6.1.67 | WP_013541198.1 or WP_013542477.1 or WP_013543194.1 or WP_013543210.1 or WP_041943963.1 | -
Dihydroneopterin monophosphate dephosphorylase | Dihydroneopterin monophosphate + H2O → Dihydroneopterin + Phosphate | cytosol | 3.6.1.- | WP_013541198.1 or WP_013542477.1 or WP_013543194.1 | -
Dihydroneopterin aldolase reversible | Dihydroneopterin ⇌ 6-hydroxymethyl dihydropterin + Glycolaldehyde | cytosol | 4.1.2.25 | WP_013539660.1 | -
6-hydroxymethyl-dihydropterin pyrophosphokinase | 6-hydroxymethyl dihydropterin + ATP → 6-hydroxymethyl-dihydropterin pyrophosphate + AMP + H+ | cytosol | 2.7.6.3 | WP_013540074.1 | -
GTP cyclohydrolase II (25drapp) | GTP + 3 H2O → 2,5-Diamino-6-(ribosylamino)-4-(3H)-pyrimidinone 5'-phosphate + Formate + 2 H+ + Diphosphate | cytosol | 3.5.4.25 | - | -
Diaminohydroxyphosphoribosylaminopryrimidine deaminase (25drapp) | 2,5-Diamino-6-(ribosylamino)-4-(3H)-pyrimidinone 5'-phosphate + H+ + H2O → 5-Amino-6-(5'-phosphoribosylamino)uracil + Ammonium | cytosol | 3.5.4.26 | WP_013541933.1 | -
5-amino-6-(5-phosphoribosylamino)uracil reductase | 5-Amino-6-(5'-phosphoribosylamino)uracil + H+ + NADPH → 5-Amino-6-(5'-phosphoribitylamino)uracil + NADP+ | cytosol | 1.1.1.193 | WP_013541933.1 | -
Pyrimidine phosphatase | 5-Amino-6-(5'-phosphoribitylamino)uracil + H2O → 4-(1-D-Ribitylamino)-5-aminouracil + Phosphate | cytosol | 3.1.3.- | WP_013543732.1 | -
GTP diphosphokinase | ATP + GTP → AMP + Guanosine 3'-diphosphate 5'-triphosphate + H+ | cytosol | 2.7.6.5 | WP_013541545.1 or WP_013541749.1 | -
Guanosine 3'-diphosphate 5'-triphosphate 3'-diphosphatase | Guanosine 3'-diphosphate 5'-triphosphate + H2O → GTP + Diphosphate | cytosol | 3.1.7.2 | WP_013543331.1 | -
Guanosine-5'-triphosphate,3'-diphosphate diphosphatase | Guanosine 3'-diphosphate 5'-triphosphate + H2O → H+ + Phosphate + Guanosine 3',5'-bis(diphosphate) | cytosol | 3.6.1.40 | WP_013540922.1 | -
Hydroxymethylpyrimidine kinase (ATP) | 4-Amino-5-hydroxymethyl-2-methylpyrimidine + ATP → 4-Amino-2-methyl-5-phosphomethylpyrimidine + ADP + H+ | cytosol | 2.7.1.49 | WP_013541037.1 or WP_013543589.1 | -
Isochorismate synthase | Chorismate ⇌ Isochorismate | cytosol | 5.4.4.2 | - | -
Isochorismatase | H2O + Isochorismate → 2,3-Dihydro-2,3-dihydroxybenzoate + Pyruvate | cytosol | 3.3.2.1 | - | -
2,3-dihydro-2,3-dihydroxybenzoate dehydrogenase | 2,3-Dihydro-2,3-dihydroxybenzoate + NAD+ ⇌ 2,3-Dihydroxybenzoate + H+ + NADH | cytosol | 1.3.1.28 | WP_013540776.1 | -
2,3-dihydroxybenzoate adenylate synthase | 2,3-Dihydroxybenzoate + ATP + H+ → (2,3-Dihydroxybenzoyl)adenylate + Diphosphate | cytosol | 2.7.7.58 | WP_086011061.1 | -
Enterochelin synthase | 3 (2,3-Dihydroxybenzoyl)adenylate + 3 L-seryl-AMP → 6 AMP + Enterochelin + 9 H+ | cytosol | - | - | -
Enterochelin synthase | 3 (2,3-Dihydroxybenzoyl)adenylate + 3 L-seryl-AMP → 6 AMP + Enterochelin + 6 H+ | cytosol | - | - | -
Lipoyl(octanoyl) transferase | H+ + Octanoyl-ACP (n-C8:0ACP) → Acyl carrier protein + Octanoate (protein bound) | cytosol | - | WP_013543874.1 | -
3-methyl-2-oxobutanoate hydroxymethyltransferase | 3-Methyl-2-oxobutanoate + H2O + 5,10-Methylenetetrahydrofolate → 2-Dehydropantoate + 5,6,7,8-Tetrahydrofolate | cytosol | 2.1.2.11 | WP_013543130.1 | -
2-dehydropantoate 2-reductase | 2-Dehydropantoate + H+ + NADPH → NADP+ + (R)-Pantoate | cytosol | 1.1.1.169 | WP_013541116.1 or WP_013543985.1 | -
Pantothenate synthase | Beta-Alanine + ATP + (R)-Pantoate → AMP + H+ + (R)-Pantothenate + Diphosphate | cytosol | 6.3.2.1 | WP_013543131.1 | -
Pantothenate kinase | ATP + (R)-Pantothenate → D-4'-Phosphopantothenate + ADP + H+ | cytosol | 2.7.1.33 | WP_041943082.1 | -
Phosphopantothenate-cysteine ligase | D-4'-Phosphopantothenate + CTP + L-Cysteine → N-((R)-4-Phosphopantothenoyl)-L-cysteine + CMP + H+ + Diphosphate | cytosol | 6.3.2.5 | WP_013540612.1 | -
Phosphopantothenoylcysteine decarboxylase | N-((R)-4-Phosphopantothenoyl)-L-cysteine + H+ → CO2 + Pantetheine 4'-phosphate | cytosol | 4.1.1.36 | WP_013540612.1 | -
Pantetheine-phosphate adenylyltransferase | ATP + H+ + Pantetheine 4'-phosphate → Dephospho-CoA + Diphosphate | cytosol | 2.7.7.3 | WP_013543389.1 | -
Dephospho-CoA kinase | ATP + Dephospho-CoA → ADP + CoA + H+ | cytosol | 2.7.1.24 | WP_013543204.1 | -
NAD diphosphatase | H2O + NAD+ → AMP + 2 H+ + NMN | cytosol | 3.6.1.9 | WP_013539857.1 or WP_013541637.1 | -
Nicotinamide-nucleotide adenylyltransferase | ATP + H+ + NMN → NAD+ + Diphosphate | cytosol | 2.7.7.18 | WP_013541137.1 or WP_013544028.1 | -
NAD kinase | ATP + NAD+ → ADP + H+ + NADP+ | cytosol | 2.7.1.23 | WP_013543357.1 | -
NAD nucleosidase | H2O + NAD+ → ADPribose + H+ + Nicotinamide | cytosol | 3.5.1.- | - | -
Nicotinamidase | H2O + Nicotinamide → Nicotinate + Ammonium | cytosol | 3.5.1.19 | WP_013538684.1 or WP_013538748.1 or WP_013539289.1 or WP_013539394.1 | -
Nicotinic acid mononucleotide pyrophosphorylase | ATP + H2O + Nicotinate + 5-Phospho-alpha-D-ribose 1-diphosphate → ADP + Nicotinate D-ribonucleotide + Phosphate + Diphosphate | cytosol | 6.3.4.21 | WP_013540394.1 | -
NAD synthase (nh3) | ATP + Deamino-NAD+ + Ammonium → AMP + H+ + NAD+ + Diphosphate | cytosol | 6.3.1.5 | WP_013538881.1 or WP_013540974.1 | -
Nmn hydrolysis | H2O + NMN → Phosphate + N Ribosylnicotinamide C11H15N2O5 | extracellular space | 3.1.3.5 | WP_013543133.1 | -
Ribosylnicotinamide kinase | ATP + N Ribosylnicotinamide C11H15N2O5 → ADP + H+ + NMN | cytosol | 2.7.1.22 | WP_013543971.1 | -
(L-seryl)adenylate synthase | ATP + H+ + L-Serine ⇌ Diphosphate + L-seryl-AMP | cytosol | - | WP_013542704.1 | -

Genes: WP_013538882.1, WP_013543219.1, WP_013538894.1, WP_041942918.1, WP_013541925.1, WP_013543168.1, WP_013543723.1, WP_013541933.1, WP_013543129.1, WP_013540948.1, WP_013542035.1, WP_013540537.1, WP_013540949.1, WP_013542021.1, WP_013542166.1, WP_013541785.1, WP_013543365.1, WP_013540950.1, WP_013544242.1, WP_013541136.1, WP_013543323.1, WP_013541659.1, WP_013541935.1, WP_013540776.1, WP_086011061.1, WP_041943440.1, WP_013542736.1, WP_013541939.1, WP_013539660.1, WP_013541715.1, WP_013540174.1, WP_013540225.1, WP_013543065.1, WP_013541198.1, WP_013542477.1, WP_013543194.1, WP_013543210.1, WP_041943963.1, WP_013543204.1, WP_013541116.1, WP_013543985.1, WP_013541734.1, WP_013540175.1, WP_013544317.1, WP_013540323.1, WP_013541847.1, WP_013539831.1, WP_013538514.1, WP_013541097.1, WP_013544301.1, WP_013541041.1, WP_013543590.1, WP_013541749.1, WP_013543331.1, WP_041942979.1, WP_013543186.1, WP_013542731.1, WP_013541840.1, WP_013543984.1, WP_013540238.1, WP_013538922.1, WP_013543156.1, WP_013540922.1, WP_013541545.1, WP_013544120.1, WP_013543412.1, WP_013539967.1, WP_013541037.1, WP_013543589.1, WP_013540074.1, WP_013542156.1, WP_013542157.1, WP_013539685.1, WP_007828190.1, WP_013543874.1, WP_013543875.1, WP_013540796.1, WP_013542113.1, WP_013541754.1, WP_013541755.1, WP_013540539.1, WP_013543130.1, WP_013542459.1, WP_013540541.1, WP_013543142.1, WP_013539857.1, WP_013541637.1, WP_013543357.1, WP_013538881.1, WP_013540974.1, WP_013540394.1, WP_013541137.1, WP_013544028.1, WP_013543133.1, WP_013538684.1, WP_013538748.1, WP_013539289.1, WP_013539394.1, WP_013543135.1, WP_013543200.1, WP_013540229.1, WP_013543165.1, WP_013543131.1, WP_013541744.1, WP_013542670.1, WP_013543732.1, WP_041943082.1, WP_041943081.1, WP_013540612.1, WP_013543188.1, WP_013543953.1, WP_013543389.1, WP_013543134.1, WP_013541936.1, WP_013541934.1, WP_013543971.1, WP_013542704.1, WP_013540321.1, WP_013538990.1, WP_013541034.1, WP_013539061.1, WP_041943554.1, WP_013541736.1, WP_013539968.1, WP_013539209.1